Pyruvate metabolism in Edwardsiella tarda (strain FL6-60)
Subsystem of Path2Models BMID000000142053, a genome-scale metabolic model of Edwardsiella tarda (strain FL6-60). It holds 34 reactions and 51 genes.
The model assigns no subsystems; reactions are grouped by the KEGG pathway of their KEGG reaction, so a group may be only a fragment of its pathway. Arrows are two-way because the pipeline did not curate directions.

reaction | equation | compartment | EC | gene rule | PMID
Acetyl-CoA:acetyl-CoA C-acetyltransferase | CoA + acetoacetyl-CoA(4-) ⇌ 2 acetyl-CoA(4-) | intracellular | 2.3.1.16, 2.3.1.9 | ETAF_1823 | -
acetyl-CoA:enzyme N6-(dihydrolipoyl)lysine S-acetyltransferase | dihydrolipoylprotein + acetyl-CoA(4-) ⇌ CoA + [Dihydrolipoyllysine-residue acetyltransferase] S-acetyldihydrolipoyllysine | intracellular | 2.3.1.12 | ETAF_0605 or ETAF_0604 or ETAF_0606 or ETAF_3140 | -
R03270 | H(+) + [Dihydrolipoyllysine-residue acetyltransferase] S-acetyldihydrolipoyllysine + Thiamine diphosphate ⇌ 2-Hydroxyethyl-ThPP + Enzyme N6-(lipoyl)lysine | intracellular | 1.2.4.1 | ETAF_0604 or ETAF_0605 or ETAF_0606 or ETAF_3140 | -
pyruvate:thiamin diphosphate acetaldehydetransferase (decarboxylating) | H(+) + H(+) + pyruvate + Thiamine diphosphate ⇌ CO(2) + 2-Hydroxyethyl-ThPP | intracellular | 1.2.4.1, 2.2.1.6, 4.1.1.1 | ETAF_0604 or ETAF_0061 or ETAF_0062 or ETAF_0570 or ETAF_0571 or ETAF_0605 or ETAF_0606 or ETAF_3140 | -
ATP:oxaloacetate carboxy-lyase (transphosphorylating;phosphoenolpyruvate-forming) | CO(2) + ADP + phosphoenolpyruvate ⇌ ATP + oxaloacetate | intracellular | 4.1.1.49 | ETAF_2967 or ETAF_3146 | -
(S)-malate:NAD+ oxidoreductase | H(+) + NADH(2-) + oxaloacetate ⇌ NAD(+) + (S)-malate | intracellular | 1.1.1.299, 1.1.1.37, 1.1.1.38 | ETAF_0341 | -
(S)-malate hydro-lyase (fumarate-forming) | H2O + fumarate(2-) ⇌ (S)-malate | intracellular | 4.2.1.2 | ETAF_1545 or ETAF_1912 | -
(S)-malate:NAD+ oxidoreductase (decarboxylating) | NAD(+) + (S)-malate ⇌ NADH(2-) + CO(2) + pyruvate | intracellular | 1.1.1.38, 1.1.1.39, 1.1.1.40, 4.1.1.3 | ETAF_1083 or ETAF_1048 | -
phosphate:oxaloacetate carboxy-lyase (adding phosphate;phosphoenolpyruvate-forming) | H(+) + oxaloacetate + phosphate ⇌ CO(2) + H2O + phosphoenolpyruvate | intracellular | 4.1.1.31 | ETAF_3146 or ETAF_2967 | -
(S)-Malate:NADP+ oxidoreductase(oxaloacetate-decarboxylating) | CO(2) + pyruvate + NADPH ⇌ NADP(+) + (S)-malate | intracellular | 1.1.1.38, 1.1.1.39, 1.1.1.40, 4.1.1.3 | ETAF_1048 | -
(S)-malate:NADP+ oxidoreductase | H(+) + oxaloacetate + NADPH ⇌ NADP(+) + (S)-malate | intracellular | 1.1.1.299, 1.1.1.82 | ETAF_0341 | -
pyruvate:ferredoxin 2-oxidoreductase (CoA-acetylating) | H(+) + CO(2) + reduced ferredoxin + acetyl-CoA(4-) ⇌ CoA + oxidized ferredoxin + pyruvate | intracellular | 1.2.7.-, 1.2.7.1 | ETAF_0403 or ETAF_0604 or ETAF_0605 or ETAF_0606 or ETAF_0837 or ETAF_0850 or ETAF_1974 or ETAF_3140 or ETAF_1607 or ETAF_2248 | -
ATP:pyruvate 2-O-phosphotransferase | pyruvate + ATP ⇌ H(+) + ADP + phosphoenolpyruvate | intracellular | 2.7.1.40 | ETAF_1342 or ETAF_1669 or ETAF_2545 or ETAF_1617 | -
ATP:pyruvate,water phosphotransferase | H2O + pyruvate + ATP ⇌ 2 H(+) + AMP + phosphoenolpyruvate + phosphate | intracellular | 2.7.9.2 | ETAF_1617 or ETAF_1342 or ETAF_1669 | -
NTP:pyruvate O2-phosphotransferase | pyruvate + ribonucleoside triphosphate ⇌ ribonucleoside diphosphate + phosphoenolpyruvate | intracellular | 2.7.1.40 | ETAF_1342 or ETAF_1669 or ETAF_1617 | -
GTP:oxaloacetate carboxy-lyase (adding GTP;phosphoenolpyruvate-forming) | H(+) + oxaloacetate + GTP ⇌ CO(2) + GDP(2-) + phosphoenolpyruvate | intracellular | 4.1.1.32 | ETAF_2967 or ETAF_3146 | -
ITP:oxaloacetate carboxy-lyase (adding ITP; phosphoenolpyruvate-forming) | H(+) + CO(2) + phosphoenolpyruvate + IDP ⇌ ITP(3-) + oxaloacetate | intracellular | 4.1.1.32, 4.1.1.49 | ETAF_2967 or ETAF_3146 | -
(R)-Lactate:NAD+ oxidoreductase | H(+) + NADH(2-) + pyruvate ⇌ (R)-lactate + NAD(+) | intracellular | 1.1.1.28 | ETAF_0976 or ETAF_1601 | -
(R)-S-Lactoylglutathione hydrolase | H(+) + (R)-lactate + glutathione ⇌ (R)-S-lactoylglutathionate(1-) + H2O | intracellular | 3.1.2.6 | ETAF_2564 | -
(R)-S-Lactoylglutathione methylglyoxal-lyase (isomerizing) | methylglyoxal + glutathione ⇌ (R)-S-lactoylglutathionate(1-) | intracellular | 4.4.1.5 | ETAF_1520 | -
enzyme N6-(dihydrolipoyl)lysine:NAD+ oxidoreductase | H(+) + NADH(2-) + Enzyme N6-(lipoyl)lysine ⇌ dihydrolipoylprotein + NAD(+) | intracellular | 1.8.1.4 | ETAF_0606 or ETAF_3140 or ETAF_2324 or ETAF_2325 or ETAF_0604 or ETAF_0605 | -
acetaldehyde:NAD+ oxidoreductase (CoA-acetylating) | H(+) + NADH(2-) + acetyl-CoA(4-) ⇌ CoA + acetaldehyde + NAD(+) | intracellular | 1.2.1.10 | ETAF_1398 | -
(R)-Lactaldehyde:NAD+ oxidoreductase | H(+) + NADH(2-) + methylglyoxal ⇌ NAD(+) + (R)-lactaldehyde | intracellular | 1.1.1.21, 1.1.1.78, 1.1.1.79 | ETAF_1311 | -
Acetyl-CoA:formate C-acetyltransferase | CoA + pyruvate ⇌ acetyl-CoA(4-) + formate | intracellular | 1.97.1.4, 2.3.1.54 | ETAF_0403 or ETAF_0837 or ETAF_0850 or ETAF_1974 or ETAF_0604 or ETAF_0605 or ETAF_0606 or ETAF_3140 | -
acetyl-CoA:3-methyl-2-oxobutanoate C-acetyltransferase (thioester-hydrolysing, carboxymethyl-forming) | H2O + acetyl-CoA(4-) + 3-methyl-2-oxobutanoate ⇌ H(+) + CoA + (2S)-2-isopropylmalate(2-) | intracellular | 2.3.3.13, 4.1.3.12 | ETAF_0567 | -
acetyl-CoA:phosphate acetyltransferase | CoA + acetyl phosphate(2-) ⇌ acetyl-CoA(4-) + phosphate | intracellular | 2.3.1.8 | ETAF_2169 | -
acetyl adenylate:CoA acetyltransferase | H(+) + AMP + acetyl-CoA(4-) ⇌ CoA + acetyl AMP | intracellular | 6.2.1.1 | ETAF_0161 | -
ATP:acetate adenylyltransferase | H(+) + acetate + ATP ⇌ diphosphate(3-) + acetyl AMP | intracellular | 6.2.1.1 | ETAF_0161 | -
diphosphate:acetate phosphotransferase | acetyl phosphate(2-) + phosphate ⇌ diphosphate(3-) + acetate | intracellular | 2.7.2.12 | ETAF_2168 | -
ATP:acetate phosphotransferase | acetyl phosphate(2-) + ADP ⇌ acetate + ATP | intracellular | 2.7.2.1, 2.7.2.15 | ETAF_2168 | -
Acetyl phosphate phosphohydrolase | H2O + acetyl phosphate(2-) ⇌ H(+) + acetate + phosphate | intracellular | 3.6.1.7 | ETAF_1194 | -
Acetate:CoA ligase (ADP-forming) | CoA + acetate + ATP ⇌ acetyl-CoA(4-) + ADP + phosphate | intracellular | 6.2.1.13 | ETAF_0161 | -
Acetyl-CoA:carbon-dioxide ligase (ADP-forming) | H(+) + malonyl-CoA(5-) + ADP + phosphate ⇌ acetyl-CoA(4-) + ATP + bicarbonate | intracellular | 6.4.1.2 | ETAF_0695 or ETAF_2183 or ETAF_2839 or ETAF_2840 | -
Succinate:ubiquinone oxidoreductase | succinate(2-) + Ubiquinone ⇌ Ubiquinol + fumarate(2-) | intracellular | 1.3.5.1 | ETAF_0289 or ETAF_0290 or ETAF_0291 or ETAF_0292 or ETAF_2326 or ETAF_2327 or ETAF_2328 or ETAF_2329 | -

Genes: ETAF_0604, ETAF_0061, ETAF_0062, ETAF_0570, ETAF_0571, ETAF_0605, ETAF_0606, ETAF_3140, ETAF_1342, ETAF_1669, ETAF_2545, ETAF_1617, ETAF_2324, ETAF_2325, ETAF_2967, ETAF_3146, ETAF_1545, ETAF_1912, ETAF_0341, ETAF_1823, ETAF_0567, ETAF_1398, ETAF_2169, ETAF_2168, ETAF_1520, ETAF_0976, ETAF_1601, ETAF_2564, ETAF_1083, ETAF_1048, ETAF_0403, ETAF_0837, ETAF_0850, ETAF_1974, ETAF_0161, ETAF_0695, ETAF_2183, ETAF_2839, ETAF_2840, ETAF_1311, ETAF_1194, ETAF_1607, ETAF_2248, ETAF_0289, ETAF_0290, ETAF_0291, ETAF_0292, ETAF_2326, ETAF_2327, ETAF_2328, ETAF_2329